KBase model GCF_001586165.1: Valine, leucine and isoleucine degradation
Organism: Obesumbacterium proteus
7 reactions and 6 genes.
The model file names no subsystems; reactions are grouped by the subsystem or pathway that their identifiers have in BiGG, VMH, KEGG or MetaCyc, so a group may be only a fragment of its pathway.

1. (2S,3S)-3-hydroxy-2-methylbutanoyl-CoA:NAD+ oxidoreductase, EC 1.1.1.178, 1.1.1.35
   NAD + 2-methyl-3-hydroxy-butyryl-CoA <=> NADH + H+ + 2-Methylacetoacetyl-CoA  (cytosol)
   Genes: DSM2777_RS18400 and DSM2777_RS01870
   KEGG R04203

2. acetyl-CoA:propanoyl-CoA 2-C-acetyltransferase, EC 2.3.1.16, 2.3.1.9
   Acetyl-CoA + Propionyl-CoA <=> CoA + 2-Methylacetoacetyl-CoA  (cytosol)
   Genes: DSM2777_RS18405 and DSM2777_RS20480 and DSM2777_RS01875
   KEGG R00927

3. L-Isoleucine:2-oxoglutarate aminotransferase, EC 2.6.1.42
   2-Oxoglutarate + L-Isoleucine <=> L-Glutamate + 3MOP  (cytosol)
   Genes: DSM2777_RS02390
   KEGG R02199

4. L-Valine:2-oxoglutarate aminotransferase, EC 2.6.1.42, 2.6.1.6
   2-Oxoglutarate + L-Valine <=> L-Glutamate + 3-Methyl-2-oxobutanoate  (cytosol)
   Genes: DSM2777_RS02390
   KEGG R01214

5. L-Leucine:2-oxoglutarate aminotransferase, EC 2.6.1.42, 2.6.1.6, 2.6.1.67
   2-Oxoglutarate + L-Leucine <=> L-Glutamate + 4MOP  (cytosol)
   Genes: DSM2777_RS02390
   KEGG R01090

6. (S)-3-Hydroxyisobutyryl-CoA hydro-lyase, EC 4.2.1.17
   H2O + Methacrylyl-CoA <=> (S)-3-Hydroxyisobutyryl-CoA  (cytosol)
   Genes: DSM2777_RS18400 and DSM2777_RS01870
   KEGG R04224

7. (2S,3S)-3-Hydroxy-2-methylbutanoyl-CoA hydro-liase, EC 4.2.1.17
   2-methyl-3-hydroxy-butyryl-CoA <=> H2O + Tiglyl-CoA  (cytosol)
   Genes: DSM2777_RS18400 and DSM2777_RS01870
   KEGG R04204